GCA_023347275.1 (dienerlab/2026_strain_course): cob(II)yrinate a,c-diamide biosynthesis I (early cobalt insertion)
Organism: an organism or community that the file does not name
3 reactions and 2 genes.

- S-Adenosyl-L-methionine + Cobalt-precorrin 3 <=> S-Adenosyl-homocysteine + Cobalt-precorrin 4 in the cytosol. precorrin-3B C17-methyltransferase (EC 2.1.1.272), no gene assigned.
- S-Adenosyl-L-methionine + Cobalt-precorrin 5B <=> S-Adenosyl-homocysteine + Cobalt-precorrin 6 in the cytosol. S-adenosyl-L-methionine:cobalt-precorrin-5B (C1)-methyltransferase (EC 2.1.1.195), encoded by CP094468_1_942.
- 2 H2O + 2 ATP + 2 L-Glutamine + Cobyrinate => 2 Phosphate + 2 H+ + 2 ADP + 2 L-Glutamate + Cob(II)yrinate diamide in the cytosol. cobyrinate:L-glutamine amido-ligase (ADP-forming) (EC 6.3.5.11), encoded by CP094468_1_949.